Path2Models BMID000000142027: Glyoxylate and dicarboxylate metabolism
Organism: Marinitoga piezophila (strain DSM 14283 / JCM 11233 / KA3)
23 reactions and 24 genes.
The model assigns no subsystems; reactions are grouped by the KEGG pathway of their KEGG reaction, so a group may be only a fragment of its pathway. Arrows are two-way because the pipeline did not curate directions.

reaction | equation | compartment | EC | gene rule | PMID
Acetyl-CoA:acetyl-CoA C-acetyltransferase | CoA + acetoacetyl-CoA(4-) <=> 2 acetyl-CoA(4-) | intracellular | 2.3.1.16, 2.3.1.9 | Marpi_0485 | -
acetyl-CoA:oxaloacetate C-acetyltransferase (thioester-hydrolysing) | H2O + acetyl-CoA(4-) + oxaloacetate <=> H(+) + CoA + citrate | intracellular | 2.3.3.1, 2.3.3.3, 4.1.3.7 | Marpi_1977 or MetaCyc_GI5V_1976_MONOMER | -
citrate hydro-lyase (cis-aconitate-forming) | H2O + cis-aconitate(3-) <=> citrate | intracellular | 4.2.1.3, 4.2.1.4 | MetaCyc_GI5V_1975_MONOMER | -
(3S)-3-carboxy-3-hydroxypropanoyl-CoA glyoxylate-lyase (acetyl-CoA-forming) | acetyl-CoA(4-) + glyoxylate <=> (S)-malyl-CoA | intracellular | 4.1.3.24 | - | -
(S)-Malate:CoA ligase (ADP-forming) | CoA + ATP + (S)-malate <=> (S)-malyl-CoA + ADP + phosphate | intracellular | 6.2.1.9 | MetaCyc_GI5V_1070_MONOMER | -
L-Glutamate:ammonia ligase (ADP-forming) | H(+) + L-glutamine zwitterion + ADP + phosphate <=> NH4(+) + ATP + L-glutamate | intracellular | 6.3.1.2 | Marpi_1758 or Marpi_1879 or MetaCyc_GI5V_1757_MONOMER or MetaCyc_GI5V_1878_MONOMER | -
glycine synthase | glycine + (6S)-5,6,7,8-tetrahydrofolate + NAD(+) <=> NADH(2-) + CO(2) + NH4(+) + (6R)-5,10-methylenetetrahydrofolate | intracellular | 1.4.4.2, 1.8.1.4, 2.1.2.10 | Marpi_0142 or Marpi_0143 or MetaCyc_GI5V_24_MONOMER | -
5,10-Methylenetetrahydrofolate:glycine hydroxymethyltransferase | (6R)-5,10-methylenetetrahydrofolate + H2O + glycine <=> L-serine + (6S)-5,6,7,8-tetrahydrofolate | intracellular | 2.1.2.1 | Marpi_0149 or Marpi_0143 or MetaCyc_GI5V_29_MONOMER or MetaCyc_GI5V_149_MONOMER | -
L-Serine:glyoxylate aminotransferase | L-serine + glyoxylate <=> glycine + 3-hydroxypyruvate | intracellular | 2.6.1.45 | Marpi_0149 or MetaCyc_GI5V_548_MONOMER | -
D-Glycerate:NAD+ 2-oxidoreductase | H(+) + NADH(2-) + 3-hydroxypyruvate <=> D-glycerate + NAD(+) | intracellular | 1.1.1.26, 1.1.1.29, 1.1.1.79, 1.1.1.81 | Marpi_0673 or Marpi_2042 | -
D-Glycerate:NADP+ 2-oxidoreductase | H(+) + 3-hydroxypyruvate + NADPH <=> D-glycerate + NADP(+) | intracellular | 1.1.1.79, 1.1.1.81, 1.1.1.92 | Marpi_0673 or Marpi_2042 or MetaCyc_GI5V_673_MONOMER | -
ATP:(R)-glycerate 3-phosphotransferase | H(+) + 3-phospho-D-glycerate + ADP <=> D-glycerate + ATP | intracellular | 2.7.1.31 | MetaCyc_GI5V_673_MONOMER | -
glycolate:NADP+ oxidoreductase | H(+) + NADPH + glyoxylate <=> glycolate + NADP(+) | intracellular | 1.1.1.26, 1.1.1.79 | Marpi_2042 | -
Glycolate:NAD+ oxidoreductase | H(+) + NADH(2-) + glyoxylate <=> glycolate + NAD(+) | intracellular | 1.1.1.26, 1.1.1.29, 1.1.1.79 | Marpi_2042 | -
2-Phosphoglycolate phosphohydrolase | H2O + 2-phosphonatoglycolate(3-) <=> glycolate + phosphate | intracellular | 3.1.3.18 | Marpi_1041 or Marpi_1400 | -
Glycolate:oxygen 2-oxidoreductase | hydrogen peroxide + glyoxylate <=> glycolate + dioxygen | intracellular | 1.1.3.-, 1.1.3.15 | Marpi_2042 | -
glycolate:acceptor 2-oxidoreductase | AH2 + glyoxylate <=> glycolate + an oxidized electron acceptor | intracellular | 1.1.99.14 | Marpi_2042 | -
(S)-malate:NAD+ oxidoreductase | H(+) + NADH(2-) + oxaloacetate <=> NAD(+) + (S)-malate | intracellular | 1.1.1.299, 1.1.1.37, 1.1.1.38 | - | -
10-Formyltetrahydrofolate amidohydrolase | H2O + 10-formyltetrahydrofolate(2-) <=> H(+) + formate + (6S)-5,6,7,8-tetrahydrofolate | intracellular | 3.5.1.10 | - | -
(R)-Methylmalonyl-CoA CoA-carbonylmutase | succinyl-CoA(5-) <=> (R)-methylmalonyl-CoA(5-) | intracellular | 5.4.99.2 | Marpi_1856 or Marpi_1857 | -
Methylmalonyl-CoA epimerase | (R)-methylmalonyl-CoA(5-) <=> (S)-methylmalonyl-CoA(5-) | intracellular | 5.1.99.1 | Marpi_1859 | -
(2S)-ethylmalonyl-CoA epimerase | (2S)-ethylmalonyl-CoA <=> (S)-ethylmalonyl-CoA | intracellular | 5.1.99.1 | Marpi_1859 | -
(3R)-3-Hydroxybutanoyl-CoA hydro-lyase | H2O + crotonoyl-CoA(4-) <=> (R)-3-hydroxybutanoyl-CoA(4-) | intracellular | 1.1.1.36, 4.2.1.55 | - | -